A KEGG organism pathway
Organism: Geoalkalibacter halelectricus (Prokaryotes > Bacteria > Thermodesulfobacteriota > Geoalkalibacter)
The steps and any description are KEGG's general ones. This genome's genes are matched to them by orthology.

Reactions:
- 2-Hydroxymuconate <=> gamma-Oxalocrotonate (R03966, EC 5.3.2.6). Catalysed by 4-oxalocrotonate tautomerase: L9S41_17680.
- 2-Hydroxy-5-methyl-cis,cis-muconate <=> 2-Oxo-5-methyl-cis-muconate (R05389, EC 5.3.2.6). Catalysed by 4-oxalocrotonate tautomerase: L9S41_17680.
- Phenol => 4-Hydroxybenzoate. 4-Hydroxybenzoate <=> Phenol + CO2 (R01238, EC 4.1.1.61). Catalysed by flavin prenyltransferase: L9S41_09710.
- 1-Hydroxymethylnaphthalene => 1-Naphthaldehyde. 1-Hydroxymethylnaphthalene + NAD+ <=> 1-Naphthaldehyde + NADH + H+ (R06917, EC 1.1.1.1). Catalysed by alcohol dehydrogenase: L9S41_14735.
- (2-Naphthyl)methanol => 2-Naphthaldehyde. (2-Naphthyl)methanol + NAD+ <=> 2-Naphthaldehyde + NADH + H+ (R06927, EC 1.1.1.1). Catalysed by alcohol dehydrogenase: L9S41_14735.

The pathway described above: Degradation of aromatic compounds - Geoalkalibacter halelectricus
KEGG pathway ghc01220
Class: Pathway map

Microorganisms are known to be capable of degrading diverse chemical substances including man-made chemicals in the environment that are mostly aromatic compounds. This diagram illustrates combination patterns of reaction modules for biodegradation of aromatic compounds, consisting of three main types of ring dihydroxylation modules, followed by meta- or ortho-cleavage modules, together with an optional preprocessing module for converting methyl group to carboxyl group on the aromatic ring.
